# Biosynthesis of nucleotide sugars - Streptococcus canis
KEGG pathway scai01250
Organism: Streptococcus canis (Prokaryotes > Bacteria > Bacilli > Streptococcus)
The steps and any description are KEGG's general ones. This genome's genes are matched to them by orthology.
Class: Pathway map

[UDP-MurNAc biosynthesis, Fru-6P => UDP-MurNAc (module M00995, complete in this genome)]
1) D-Fructose 6-phosphate => D-Glucosamine 6-phosphate. L-Glutamine + D-Fructose 6-phosphate <=> L-Glutamate + D-Glucosamine 6-phosphate (R00768, EC 2.6.1.16). Catalysed by glutamine---fructose-6-phosphate transaminase (isomerizing): glmS (NCTC12191_01751).
2) D-Glucosamine 6-phosphate => alpha-D-Glucosamine 1-phosphate. alpha-D-Glucosamine 1-phosphate <=> D-Glucosamine 6-phosphate (R02060, EC 5.4.2.10). Catalysed by phosphoglucosamine mutase: glmM (NCTC12191_01460).
3) alpha-D-Glucosamine 1-phosphate => N-Acetyl-alpha-D-glucosamine 1-phosphate. Acetyl-CoA + alpha-D-Glucosamine 1-phosphate <=> CoA + N-Acetyl-alpha-D-glucosamine 1-phosphate (R05332, EC 2.3.1.157). Catalysed by bifunctional UDP-N-acetylglucosamine pyrophosphorylase / glucosamine-1-phosphate N-acetyltransferase: glmU (NCTC12191_00080).
4) N-Acetyl-alpha-D-glucosamine 1-phosphate => UDP-N-acetyl-alpha-D-glucosamine. UTP + N-Acetyl-alpha-D-glucosamine 1-phosphate <=> Diphosphate + UDP-N-acetyl-alpha-D-glucosamine (R00416, EC 2.7.7.23). Catalysed by bifunctional UDP-N-acetylglucosamine pyrophosphorylase / glucosamine-1-phosphate N-acetyltransferase: glmU.
5) UDP-N-acetyl-alpha-D-glucosamine => UDP-N-acetyl-3-(1-carboxyvinyl)-D-glucosamine. Phosphoenolpyruvate + UDP-N-acetyl-alpha-D-glucosamine <=> UDP-N-acetyl-3-(1-carboxyvinyl)-D-glucosamine + Orthophosphate (R00660, EC 2.5.1.7). Catalysed by UDP-N-acetylglucosamine 1-carboxyvinyltransferase: murZ (NCTC12191_01329), murA (NCTC12191_01909).
6) UDP-N-acetyl-3-(1-carboxyvinyl)-D-glucosamine => UDP-N-acetylmuramate. UDP-N-acetylmuramate + NAD+ <=> UDP-N-acetyl-3-(1-carboxyvinyl)-D-glucosamine + NADH + H+ (R03191, EC 1.3.1.98). Catalysed by UDP-N-acetylmuramate dehydrogenase: murB (NCTC12191_01525). Alternatively: UDP-N-acetylmuramate + NADP+ <=> UDP-N-acetyl-3-(1-carboxyvinyl)-D-glucosamine + NADPH + H+ (R03192, EC 1.3.1.98). Catalysed by UDP-N-acetylmuramate dehydrogenase: murB.

[dTDP-L-Rha biosynthesis, Glc-1P => dTDP-L-Rha (module M00793, complete in this genome)]
1) D-Glucose 1-phosphate => dTDP-glucose. dTTP + D-Glucose 1-phosphate <=> Diphosphate + dTDP-glucose (R02328, EC 2.7.7.24). Catalysed by glucose-1-phosphate thymidylyltransferase: rmlA1 (NCTC12191_01428).
2) dTDP-glucose => dTDP-4-oxo-6-deoxy-D-glucose. dTDP-glucose <=> dTDP-4-oxo-6-deoxy-D-glucose + H2O (R06513, EC 4.2.1.46). Catalysed by dTDP-glucose 4,6-dehydratase: rmlB (NCTC12191_01431).
3) dTDP-4-oxo-6-deoxy-D-glucose <=> dTDP-4-dehydro-beta-L-rhamnose (R06514, EC 5.1.3.13). Catalysed by dTDP-4-dehydrorhamnose 3,5-epimerase: rmlC (NCTC12191_01429).
4) dTDP-4-dehydro-beta-L-rhamnose => dTDP-L-rhamnose. dTDP-L-rhamnose + NADP+ <=> dTDP-4-dehydro-beta-L-rhamnose + NADPH + H+ (R02777, EC 1.1.1.133). Catalysed by dTDP-4-dehydrorhamnose reductase: strL (NCTC12191_01888).

[UDP-Glc biosynthesis, Glc => UDP-Glc (module M00549, complete in this genome)]
1) alpha-D-Glucose => alpha-D-Glucose 6-phosphate. ATP + alpha-D-Glucose <=> ADP + alpha-D-Glucose 6-phosphate (R01786, EC 2.7.1.2). Catalysed by glucokinase: glcK (NCTC12191_01227).
2) alpha-D-Glucose 6-phosphate => D-Glucose 1-phosphate. D-Glucose 1-phosphate <=> alpha-D-Glucose 6-phosphate (R00959, EC 5.4.2.2). Catalysed by phosphoglucomutase: pgcA (NCTC12191_01255), manB (NCTC12191_01704).
3) D-Glucose 1-phosphate => UDP-glucose. UTP + D-Glucose 1-phosphate <=> Diphosphate + UDP-glucose (R00289, EC 2.7.7.9). Catalysed by UTP--glucose-1-phosphate uridylyltransferase: hasC.2 (NCTC12191_00802).

[UDP-Gal biosynthesis, Gal => UDP-Gal (module M00554, complete in this genome)]
1) alpha-D-Galactose => alpha-D-Galactose 1-phosphate. ATP + alpha-D-Galactose <=> ADP + alpha-D-Galactose 1-phosphate (R01092, EC 2.7.1.6). Catalysed by galactokinase: galK (NCTC12191_00333).
2) alpha-D-Galactose 1-phosphate => UDP-alpha-D-galactose. UDP-glucose + alpha-D-Galactose 1-phosphate <=> D-Glucose 1-phosphate + UDP-alpha-D-galactose (R00955, EC 2.7.7.12). Catalysed by UDPglucose--hexose-1-phosphate uridylyltransferase: galT (NCTC12191_00332).

[Further reactions]
* D-Fructose 6-phosphate <=> D-Mannose 6-phosphate. D-Mannose 6-phosphate <=> D-Fructose 6-phosphate (R00772, EC 5.3.1.8). Catalysed by mannose-6-phosphate isomerase: manA (NCTC12191_00973).
* UDP-glucose <=> UDP-alpha-D-galactose (R00291, EC 5.1.3.2). Catalysed by UDP-glucose 4-epimerase: galE_1 (NCTC12191_00331), galE_2 (NCTC12191_01875).
* D-Glucose 1-phosphate => ADP-glucose. ATP + D-Glucose 1-phosphate <=> Diphosphate + ADP-glucose (R00948, EC 2.7.7.27). Catalysed by glucose-1-phosphate adenylyltransferase: glgC_1 (NCTC12191_01919), glgC_2 (NCTC12191_01920).
* alpha-D-Glucose 6-phosphate <=> D-Fructose 6-phosphate (R13199, EC 5.3.1.9). Catalysed by glucose-6-phosphate isomerase: pgi (NCTC12191_00798).
* D-Fructose => D-Fructose 6-phosphate. ATP + D-Fructose <=> ADP + D-Fructose 6-phosphate (R00760, EC 2.7.1.4). Catalysed by fructokinase: scrK (NCTC12191_00972).

[Modules complete in this genome]
* UDP-Glc biosynthesis, Glc => UDP-Glc (M00549)
* UDP-Gal biosynthesis, Gal => UDP-Gal (M00554)
* dTDP-L-Rha biosynthesis, Glc-1P => dTDP-L-Rha (M00793)
* UDP-GlcNAc biosynthesis, prokaryotes, Fru-6P => UDP-GlcNAc (M00909)
* UDP-MurNAc biosynthesis, Fru-6P => UDP-MurNAc (M00995)
